One subsystem of iCN718 strain model 696749.3, a genome-scale metabolic model of Acinetobacter baumannii strain 696749.3: 9 reactions and 15 genes.

1. TAM2
   Dodecanoyl-ACP + FADH2 + O2 <=> Acyl carrier protein + Beta hydroxy dodecanoic acid + FAD  (cytosol)
   Genes: ABAYE2014

2. TAM1
   Dodecanoyl-ACP + O2 + Rubredoxin reduced <=> Acyl carrier protein + Beta hydroxy dodecanoic acid + Rubredoxin oxidized  (cytosol)
   Genes: ABAYE2014

3. TAM3
   O2 + Rubredoxin reduced + Tetradecanoyl-ACP <=> Acyl carrier protein + Beta hydroxy tetradecanoic acid + Rubredoxin oxidized  (cytosol)
   Genes: ABAYE2014

4. TAM4
   FADH2 + O2 + Tetradecanoyl-ACP <=> Acyl carrier protein + Beta hydroxy tetradecanoic acid + FAD  (cytosol)
   Genes: ABAYE2014

5. Rubredoxin oxidoreductase
   NADH + 2 Rubredoxin oxidized <=> H+ + NAD+ + 2 Rubredoxin reduced  (cytosol)
   Genes: (ABAYE1067 or ABAYE2799) or ABAYE2843

6. TAM5
   Alkane + O2 + Rubredoxin reduced <=> Primary alcohol + Rubredoxin oxidized  (cytosol)
   Genes: ABAYE2014

7. ALCDHYD
   NAD+ + Primary alcohol <=> Aldehyde + NADH  (cytosol)
   Genes: ABAYE0763 or ABAYE1463 or ABAYE1522 or ABAYE1861 or p2ABAYE0004 or p3ABAYE0020 or p3ABAYE0024

8. ALDDHYD
   Aldehyde + NAD+ <=> 0.041 Beta hydroxy dodecanoic acid + 0.015 Decanoic acid + 0.048 Dodecanoic acid + 0.017 Heptadecanoic acid + 0.016 Heptadecenoic acid + 0.281 Hexadecanoic acid + 0.192 Hexadecenoic acid + NADH + 0.008 Octadecanoic acid + 0.375 Octadecenoic acid + 0.003 Pentadecanoic acid + 0.003 Tetradecanoic acid  (cytosol)
   Genes: ABAYE1028 or ABAYE1460 or ABAYE2333 or ABAYE2837

9. FDR
   NADPH + Rubredoxin oxidized <=> H+ + NADP+ + Rubredoxin reduced  (cytosol)
   Genes: ABAYE2843

Subsystem: Fatty acid metabolism